A KEGG organism pathway
Organism: Streptococcus sp. KHUD_010 (Prokaryotes > Bacteria > Bacilli > Streptococcus)
Genes are placed on KEGG's reference pathway by orthology. The organism may not use every step.
Only part of this genome's gene assignments is listed here.

Genes
* dltA (ABKA15_00280): D-alanine--poly(phosphoribitol) ligase subunit 1 [K03367; EC 6.1.1.13]
* dltC (ABKA15_00290): D-alanine--poly(phosphoribitol) ligase subunit 2 [K14188; EC 6.1.1.13]

The pathway described above: Two-component system - Streptococcus sp. KHUD_010
KEGG pathway stkh02020
Class: Environmental Information Processing > Signal transduction
